Path2Models BMID000000140506: Tetracycline biosynthesis
Organism: Nakamurella multipartita (strain ATCC 700099 / DSM 44233 / JCM 9543 / Y-104)
1 reaction and 2 genes.
The model assigns no subsystems; reactions are grouped by the KEGG pathway of their KEGG reaction, so a group may be only a fragment of its pathway. Arrows are two-way because the pipeline did not curate directions.

reaction | equation | compartment | EC | gene rule | PMID
Acetyl-CoA:carbon-dioxide ligase (ADP-forming) | H(+) + malonyl-CoA(5-) + ADP + phosphate ⇌ acetyl-CoA(4-) + ATP + bicarbonate | intracellular | 6.4.1.2 | Namu_4804 or Namu_4233 | -

Genes: Namu_4804, Namu_4233